One subsystem of 2702.492 (emmamglass/bacterialvaginosis_interactions), a genome-scale metabolic model of Gardnerella vaginalis: 4 reactions and 3 genes.
The model file names no subsystems; reactions are grouped by the subsystem or pathway that their identifiers have in BiGG, VMH, KEGG or MetaCyc, so a group may be only a fragment of its pathway.
Identifiers like gva:HMPREF0424_0288 are KEGG genes, often of other species, which seem to stand in for this genome's matching genes.

1. ATP:riboflavin 5'-phosphotransferase, EC 2.7.1.26
   Riboflavin + ATP ⇌ FMN + ADP  (cytosol)
   Genes: gva:HMPREF0424_0288 or sbr:SY1_23010

2. ATP:FMN adenylyltransferase, EC 2.7.7.2
   ATP + FMN → FAD + PPi  (cytosol)
   Genes: gva:HMPREF0424_0288 or sbr:SY1_23010

3. 5-amino-6-(5-phosphoribitylamino)uracil phosphatase, EC 3.1.3.-, 3.1.3.104
   5-Amino-6--5-phosphoribitylaminouracil + H2O → 4--1-D-Ribitylamino-5-aminouracil + Phosphate  (cytosol)
   Genes: lbw:C3V36_08805

4. FAD nucleotidohydrolase, EC 3.6.1.18, 3.6.1.9
   FAD + H2O → FMN + AMP + 2 H+  (cytosol)

Subsystem: Riboflavin metabolism